Glycosphingolipid biosynthesis-globo series in Homo sapiens
Subsystem of blankName (QuantitativeBiology/ai-hackathon-humangem), a genome-scale metabolic model of Homo sapiens. It holds 11 reactions and 15 genes.

reaction | equation | compartment | EC | gene rule | PMID
MAR00806 | globotriaosylceramide + UDP-N-acetyl-D-galactosamine => globoside + H+ + UDP | lysosome | 2.4.1.79 | B3GALNT1 | -
MAR00801 | LacCer pool + UDP-galactose => globotriaosylceramide + H+ + UDP | cytosol | 2.4.1.228 | A4GALT | -
MAR00803 | globotriaosylceramide + H2O => galactose + LacCer pool | cytosol | 3.2.1.22 | GLA | -
MAR00805 | globotriaosylceramide + UDP-N-acetyl-D-galactosamine => globoside + H+ + UDP | cytosol | 2.4.1.79 | B3GALNT1 | -
MAR00807 | globoside + H2O => globotriaosylceramide + N-acetylgalactosamine | cytosol | 3.2.1.52 | HEXB or HEXD or HEXA | -
MAR00809 | globoside + UDP-galactose => galactosylgloboside + H+ + UDP | cytosol | 2.4.1.- | B3GALT5 | -
MAR00812 | CMP-N-acetylneuraminate + galactosylgloboside => CMP + monosialylgalactosylgloboside | cytosol | 2.4.99.4 | ST3GAL1 or ST3GAL4 or ST3GAL2 | -
MAR00814 | monosialylgalactosylgloboside + UDP-N-acetyl-D-galactosamine => H+ + UDP + V3(NeuAc)2-Gb5Cer | cytosol | 2.4.99.8 | ST8SIA1 | -
MAR00813 | galactosylgloboside + GDP-L-fucose => GDP + globo-H + H+ | cytosol | 2.4.1.69 | FUT1 or FUT2 | -
MAR00810 | globoside + UDP-N-acetyl-D-galactosamine => H+ + IV3GalNAca-Gb4Cer + UDP | cytosol | 2.4.1.88 | GBGT1 | -
MAR00811 | H2O + IV3GalNAca-Gb4Cer => globoside + N-acetylgalactosamine | cytosol | 3.2.1.49 | NAGA | -

Genes: A4GALT, GLA, B3GALNT1, HEXB, HEXD, HEXA, B3GALT5, GBGT1, NAGA, ST3GAL1, ST3GAL4, ST3GAL2, FUT1, FUT2, ST8SIA1